One subsystem of AGORA2 Salmonella enterica subsp enterica serovar Agona str 32 A 00, a genome-scale metabolic model of Salmonella enterica subsp enterica serovar Agona str 32 A 00, version 2.01: 19 reactions and 29 genes.

reaction | equation | compartment | EC | gene rule | PMID
3-deoxy-D-arabino-heptulosonate 7-phosphate synthetase | D-Erythrose 4-phosphate + Water + Phosphoenolpyruvate -> 2-Dehydro-3-deoxy-D-arabino-heptonate 7-phosphate + hydrogenphosphate | cytosol | 4.1.2.15 | unknown gene and (SA32_RS09275 or SA32_RS20715 or SA32_RS24040) and unknown gene | -
3-dehydroquinate synthase | 2-Dehydro-3-deoxy-D-arabino-heptonate 7-phosphate -> 3-Dehydroquinate + hydrogenphosphate | cytosol | 4.2.3.4 | SA32_RS28450 or WP_000439824.1 | -
3-dehydroquinate dehydratase, irreversible | 3-Dehydroquinate -> 3-Dehydroshikimate + Water | cytosol | 4.2.1.10 | SA32_RS20660 | -
shikimate dehydrogenase | 3-Dehydroshikimate + proton + Nicotinamide adenine dinucleotide phosphate - reduced <-> Nicotinamide adenine dinucleotide phosphate + Shikimate | cytosol | 1.1.1.25 | SA32_RS27535 or SA32_RS20655 or WP_000166709.1 or SA32_RS22080 or WP_000451196.1 or WP_000383488.1 | -
shikimate:NAD+ 3-oxidoreductase | Nicotinamide adenine dinucleotide + Shikimate <-> 3-Dehydroshikimate + proton + Nicotinamide adenine dinucleotide - reduced | cytosol | - | WP_000383488.1 | -
shikimate kinase | ATP + Shikimate -> ADP + proton + Shikimate 5-phosphate | cytosol | 2.7.1.71 | 1265646.3.4518_3.peg or 1265646.3.4690_1.peg | -
3-phosphoshikimate 1-carboxyvinyltransferase | Phosphoenolpyruvate + Shikimate 5-phosphate <-> 5-O-(1-Carboxyvinyl)-3-phosphoshikimate + hydrogenphosphate | cytosol | 2.5.1.19 | 1265646.3.1658_6.peg | -
chorismate synthase | 5-O-(1-Carboxyvinyl)-3-phosphoshikimate -> chorismate + hydrogenphosphate | cytosol | 4.2.3.5 | 1265646.3.2142.peg | -
chorismate mutase | chorismate -> Prephenate | cytosol | 5.4.99.5 | 1265646.3.436_10_23.peg or 1265646.3.438_10_13.peg | -
L-arogenate aminotransferase | L-Arogenate + 2-Oxoglutarate <-> L-glutamate + Prephenate | cytosol | - | SA32_RS23560 or WP_000581214.1 | -
Phenylalanine Transaminase | 2-Oxoglutarate + L-phenylalanine <-> L-glutamate + keto-phenylpyruvate | cytosol | 2.6.1.1, 2.6.1.42, 2.6.1.5, 2.6.1.57, 2.6.1.58, 2.6.1.9 | 1265646.3.1678_21.peg or 1265646.3.1980_20.peg or 1265646.3.2559_16.peg | -
L-arogenate:2-oxoglutarate aminotransferase | L-Arogenate + Oxaloacetate <-> L-aspartate + Prephenate | cytosol | 2.6.1.57 | 1265646.3.1678_21.peg or 1265646.3.1980_20.peg or 1265646.3.2559_16.peg | -
prephenate dehydratase | proton + Prephenate -> Carbon dioxide + Water + keto-phenylpyruvate | cytosol | 4.2.1.51 | 1265646.3.438_10_13.peg | -
L-quinate:NADP+ 3-oxidoreductase | Nicotinamide adenine dinucleotide phosphate + Quinate <-> 3-Dehydroquinate + proton + Nicotinamide adenine dinucleotide phosphate - reduced | cytosol | - | WP_000383488.1 | -
Quinate:NAD+ 5-oxidoreductase | Nicotinamide adenine dinucleotide + Quinate <-> 3-Dehydroquinate + proton + Nicotinamide adenine dinucleotide - reduced | cytosol | - | WP_000383488.1 | -
2-hydroxy-6-ketonona-2,4-dienedioic acid hydrolase | Water + 2-Hydroxy-6-oxonona-2,4-diene-1,9-dioate -> proton + 2-Oxopent-4-enoate + Succinate | cytosol | 3.7.1.- | SA32_RS16470 or WP_001098923.1 | -
2-hydroxy-6-ketononotrienedioate hydrolase | Water + 2-hydroxy-6-ketononatrienedioate -> Fumarate + proton + 2-Oxopent-4-enoate | cytosol | 3.7.1.14 | WP_001098923.1 or SA32_RS16470 | -
L-Phenylalanine Carboxy-Lyase | proton + L-phenylalanine -> Carbon dioxide + 2-phenylethanamine | cytosol | 4.1.1.28, 4.1.1.53 | WP_024140464.1 or SA32_RS19295 | -
L-Phenylalanine ammonia-lyase | L-phenylalanine <-> trans-Cinnamate + Ammonium | cytosol | - | WP_001095229.1 or SA32_RS25170 | -

Genes: 1265646.3.436_10_23.peg, 1265646.3.438_10_13.peg, 1265646.3.2142.peg, SA32_RS09275, SA32_RS20715, SA32_RS24040, SA32_RS28450, WP_000439824.1, SA32_RS20660, SA32_RS16470, WP_001098923.1, SA32_RS23560, WP_000581214.1, 1265646.3.1678_21.peg, 1265646.3.1980_20.peg, 1265646.3.2559_16.peg, WP_024140464.1, SA32_RS19295, 1265646.3.1658_6.peg, WP_001095229.1, SA32_RS25170, WP_000383488.1, SA32_RS27535, SA32_RS20655, WP_000166709.1, SA32_RS22080, WP_000451196.1, 1265646.3.4518_3.peg, 1265646.3.4690_1.peg

Subsystem: Phenylalanine metabolism